SRR22360819_bin.12 (ParkinsonLab/Chicken_microbiome): ethylene glycol biosynthesis (engineered)
Organism: an organism or community that the file does not name
4 reactions and 2 genes.

1. Ethanol:NADP+ oxidoreductase, EC 1.1.1.2
   NADP + Ethanol ⇌ H+ + NADPH + Acetaldehyde  (cytosol)
   Genes: k141_149599_2101_3156

2. Glycerol:NADP+ oxidoreductase, EC 1.1.1.2
   NADP + Glycerol ⇌ H+ + NADPH + D-Glyceraldehyde  (cytosol)
   Genes: k141_149599_2101_3156 or k141_85355_1483_2268

3. indole-3-ethanol:NADP+ oxidoreductase, EC 1.1.1.2
   NADP + Tryptophol ⇌ H+ + NADPH + Indoleacetaldehyde  (cytosol)
   Genes: k141_149599_2101_3156

4. 6-Hydroxyhexanoate:NADP+ oxidoreductase, EC 1.1.1.2
   NADP + 6-Hydroxyhexanoate ⇌ H+ + NADPH + 6-Oxohexanoate  (cytosol)
   Genes: k141_149599_2101_3156

Genes: k141_149599_2101_3156, k141_85355_1483_2268